A KEGG organism pathway
Organism: Corynebacterium ulcerans 131002 (Prokaryotes > Bacteria > Actinomycetota > Corynebacterium)
Projected from a reference pathway through KEGG orthologs, so not all of it need apply to this organism.

[Reaction sequence 1]
Step 1: Propanoyl-CoA => (S)-Methylmalonyl-CoA. ATP + Propanoyl-CoA + HCO3- <=> ADP + Orthophosphate + (S)-Methylmalonyl-CoA (R01859, EC 6.4.1.3). Catalysed by acetyl-CoA/propionyl-CoA/long-chain acyl-CoA carboxylase, biotin carboxylase, biotin carboxyl carrier protein: accBC (CUL131002_0533c); propionyl-CoA/long-chain acyl-CoA carboxylase carboxyl transferase subunit: pccB1 (CUL131002_0542c), pccB2 (CUL131002_0543c); acyl-CoA carboxylase epsilon subunit: accE (CUL131002_0541c).
Step 2: (S)-Methylmalonyl-CoA <=> (R)-Methylmalonyl-CoA. (R)-Methylmalonyl-CoA <=> (S)-Methylmalonyl-CoA (R02765, EC 5.1.99.1). Catalysed by methylmalonyl-CoA/ethylmalonyl-CoA epimerase: CUL131002_0921c.
Step 3: (R)-Methylmalonyl-CoA <=> Succinyl-CoA (R00833, EC 5.4.99.2). Catalysed by methylmalonyl-CoA mutase: sbm (CUL131002_1163c), mutA (CUL131002_1164c).

[Further reactions]
- L-Leucine <=> 4-Methyl-2-oxopentanoate. L-Leucine + 2-Oxoglutarate <=> 4-Methyl-2-oxopentanoate + L-Glutamate (R01090, EC 2.6.1.42). Catalysed by branched-chain amino acid aminotransferase: ilvE (CUL131002_1545c).
- Enzyme N6-(dihydrolipoyl)lysine => Enzyme N6-(lipoyl)lysine. Enzyme N6-(dihydrolipoyl)lysine + NAD+ <=> Enzyme N6-(lipoyl)lysine + NADH + H+ (R07618, EC 1.8.1.4). Catalysed by dihydrolipoyl dehydrogenase: lpd (CUL131002_0283).
- (S)-3-Hydroxyisobutyrate <=> (S)-Methylmalonate semialdehyde. (S)-3-Hydroxyisobutyrate + NAD+ <=> (S)-Methylmalonate semialdehyde + NADH + H+ (R05066, EC 1.1.1.31). Catalysed by 3-hydroxyisobutyrate dehydrogenase: mmsB1 (CUL131002_0198c), mmsB2 (CUL131002_0326c).
- L-Valine <=> 3-Methyl-2-oxobutanoic acid. L-Valine + 2-Oxoglutarate <=> 3-Methyl-2-oxobutanoic acid + L-Glutamate (R01214, EC 2.6.1.42). Catalysed by branched-chain amino acid aminotransferase: ilvE.
- L-Isoleucine <=> (S)-3-Methyl-2-oxopentanoic acid. L-Isoleucine + 2-Oxoglutarate <=> (S)-3-Methyl-2-oxopentanoic acid + L-Glutamate (R02199, EC 2.6.1.42). Catalysed by branched-chain amino acid aminotransferase: ilvE.
- L-3-Aminoisobutanoate <=> (S)-Methylmalonate semialdehyde. L-3-Aminoisobutanoate + 2-Oxoglutarate <=> (S)-Methylmalonate semialdehyde + L-Glutamate (R04188, EC 2.6.1.22). Catalysed by 4-aminobutyrate aminotransferase / (S)-3-amino-2-methylpropionate transaminase / 5-aminovalerate transaminase: gabT (CUL131002_2197c).

This pathway is Valine, leucine and isoleucine degradation - Corynebacterium ulcerans 131002.
KEGG pathway cuj00280
Class: Metabolism > Amino acid metabolism

[Modules complete in this genome]
- Propanoyl-CoA metabolism, propanoyl-CoA => succinyl-CoA (M00741)
